SRR9220072.asm1 (Gibbons-Lab/2021_microbiome_course_data): ATP-driven transport
Organism: an organism or community that the file does not name
12 reactions and 16 genes.
The model file names no subsystems; reactions are grouped by the subsystem or pathway that their identifiers have in BiGG, VMH, KEGG or MetaCyc, so a group may be only a fragment of its pathway.

- L-Arginine [extracellular space] + ATP [cytosol] + H2O [cytosol] -> ADP [cytosol] + L-Arginine [cytosol] + H+ [cytosol] + Phosphate [cytosol]. L-arginine transport via ABC system (EC 3.6.3.21), encoded by k141_19_125 or k141_19_126 or k141_19_349 or k141_4_2 or k141_4_3 or (k141_19_125 and k141_19_126) or (k141_19_125 and k141_19_126 and k141_19_128).
- L-Asparagine [extracellular space] + ATP [cytosol] + H2O [cytosol] -> ADP [cytosol] + L-Asparagine [cytosol] + H+ [cytosol] + Phosphate [cytosol]. L-asparagine transport via ABC system, encoded by k141_19_125 or k141_19_126 or k141_19_349 or k141_4_2 or k141_4_3.
- ATP [cytosol] + Glycine [extracellular space] + H2O [cytosol] -> ADP [cytosol] + Glycine [cytosol] + H+ [cytosol] + Phosphate [cytosol]. Glycine transport via ABC system, encoded by k141_19_125 or k141_19_126 or k141_19_349 or k141_4_2 or k141_4_3.
- ATP [cytosol] + H2O [cytosol] + L-Lysine [extracellular space] -> ADP [cytosol] + H+ [cytosol] + L-Lysine [cytosol] + Phosphate [cytosol]. L-lysine transport via ABC system (EC 3.6.3.21), encoded by k141_19_125 or k141_19_126 or k141_19_34 or k141_19_349 or k141_4_2 or k141_4_3.
- ATP [cytosol] + H2O [cytosol] + Sodium [extracellular space] -> ADP [cytosol] + H+ [cytosol] + Sodium [cytosol] + Phosphate [cytosol]. NAabc, encoded by k141_11_74 or k141_11_81.
- ATP [cytosol] + H2O [cytosol] + Nitrate [extracellular space] -> ADP [cytosol] + H+ [cytosol] + Nitrate [cytosol] + Phosphate [cytosol]. NO3abc, encoded by k141_11_190.
- ATP [cytosol] + H2O [cytosol] + L-Phenylalanine [extracellular space] -> ADP [cytosol] + H+ [cytosol] + L-Phenylalanine [cytosol] + Phosphate [cytosol]. PHEabc, encoded by k141_19_125 or k141_19_126 or k141_19_349 or k141_4_2 or k141_4_3.
- ATP [cytosol] + H2O [cytosol] + Raffinose [extracellular space] -> ADP [cytosol] + H+ [cytosol] + Phosphate [cytosol] + Raffinose [cytosol]. Raffinose transport via ABC system (import), encoded by k141_14_19 and k141_14_20.
- ATP [cytosol] + H2O [cytosol] + L-Serine [extracellular space] -> ADP [cytosol] + H+ [cytosol] + Phosphate [cytosol] + L-Serine [cytosol]. L-serine transport via ABC system, encoded by k141_19_125 or k141_19_126 or k141_19_349 or k141_4_2 or k141_4_3.
- ATP [cytosol] + H2O [cytosol] + L-Threonine [extracellular space] -> ADP [cytosol] + H+ [cytosol] + Phosphate [cytosol] + L-Threonine [cytosol]. L-threonine transport via ABC system, encoded by k141_19_125 or k141_19_126 or k141_19_349 or k141_4_2 or k141_4_3 or (k141_20_499 and k141_20_500 and k141_20_501 and k141_20_502).
- ATP [cytosol] + H2O [cytosol] + L-Tryptophan [extracellular space] -> ADP [cytosol] + H+ [cytosol] + Phosphate [cytosol] + L-Tryptophan [cytosol]. TRPabc, encoded by k141_19_125 or k141_19_126 or k141_19_349 or k141_4_2 or k141_4_3.
- ATP [cytosol] + H2O [cytosol] + L-Tyrosine [extracellular space] -> ADP [cytosol] + H+ [cytosol] + Phosphate [cytosol] + L-Tyrosine [cytosol]. TYRabc, encoded by k141_19_125 or k141_19_126 or k141_19_349 or k141_4_2 or k141_4_3.

Genes: k141_19_125, k141_19_126, k141_19_349, k141_4_2, k141_4_3, k141_19_128, k141_19_34, k141_11_74, k141_11_81, k141_11_190, k141_14_19, k141_14_20, k141_20_499, k141_20_500, k141_20_501, k141_20_502